Cardiolipin Biosynthesis CL(11:0/14:0/19:0/22:0) (SMP0258460)

Organism: Mus musculus
Category: Metabolite Pathway / Metabolic

Description:
Cardiolipin (CL) is an important component of the inner mitochondrial membrane where it constitutes about 20% of the total lipid composition. It is essential for the optimal function of numerous enzymes that are involved in mitochondrial energy metabolism (Wikipedia). Cardiolipin biosynthesis occurs mainly in the mitochondria, but there also exists an alternative synthesis route for CDP-diacylglycerol that takes place in the endoplasmic reticulum. This second route may supplement this pathway. All membrane-localized enzymes are coloured dark green in the image. First, dihydroxyacetone phosphate (or glycerone phosphate) from glycolysis is used by the cytosolic enzyme glycerol-3-phosphate dehydrogenase [NAD(+)] to synthesize sn-glycerol 3-phosphate. Second, the mitochondrial outer membrane enzyme glycerol-3-phosphate acyltransferase esterifies an acyl-group to the sn-1 position of sn-glycerol 3-phosphate to form 1-acyl-sn-glycerol 3-phosphate (lysophosphatidic acid or LPA). Third, the enzyme 1-acyl-sn-glycerol-3-phosphate acyltransferase converts LPA into phosphatidic acid (PA or 1,2-diacyl-sn-glycerol 3-phosphate) by esterifying an acyl-group to the sn-2 position of the glycerol backbone. PA is then transferred to the inner mitochondrial membrane to continue cardiolipin synthesis. Fourth, magnesium-dependent phosphatidate cytidylyltransferase catalyzes the conversion of PA into CDP-diacylglycerol. Fifth, CDP-diacylglycerol--glycerol-3-phosphate 3-phosphatidyltransferase synthesizes phosphatidylglycerophosphate (PGP). Sixth, phosphatidylglycerophosphatase and protein-tyrosine phosphatase dephosphorylates PGP to form phosphatidylglycerol (PG). Last, cardiolipin synthase catalyzes the synthesis of cardiolipin by transferring a phosphatidyl group from a second CDP-diacylglycerol to PG. It requires a divalent metal cation cofactor.

References:
PMID 3027100, PMID 3755721, PMID 3015943, PMID 1721057, PMID 16682971, PMID 16141072